ModelinRefCondition_mgdg182_9_12_c (bgoli/cbmpy-dev): Valine, leucine, and isoleucine metabolism
Organism: an organism or community that the file does not name
14 reactions.
The model file names no subsystems; reactions are grouped by the subsystem or pathway that their identifiers have in BiGG, VMH, KEGG or MetaCyc, so a group may be only a fragment of its pathway.

1. 3-isopropylmalate dehydrogenase reversible, EC 1.1.1.85
   NAD+ + 3-Carboxy-2-hydroxy-4-methylpentanoate → H+ + NADH + 3-Carboxy-4-methyl-2-oxopentanoate  (cytosol)

2. 2-Oxo-4-methyl-3-carboxypentanoate decarboxylation, EC 1.1.1.85
   H+ + 3-Carboxy-4-methyl-2-oxopentanoate → CO2 + 4-Methyl-2-oxopentanoate  (cytosol)

3. leucine transaminase (irreversible), EC 2.6.1.42, 2.6.1.6, 2.6.1.67
   L-Glutamate + 4-Methyl-2-oxopentanoate → 2-Oxoglutarate + L-Leucine  (cytosol)

4. valine transaminase, EC 2.6.1.42, 2.6.1.6
   2-Oxoglutarate + L-Valine ⇌ L-Glutamate + 3-Methyl-2-oxobutanoate  (cytosol)

5. 2-isopropylmalate synthase, EC 2.3.3.13
   H2O + Acetyl-CoA + 3-Methyl-2-oxobutanoate → H+ + CoA + 3-Carboxy-3-hydroxy-4-methylpentanoate  (cytosol)

6. 2-isopropylmalate hydratase, EC 4.2.1.33
   H2O + 2-Isopropylmaleate ⇌ 3-Carboxy-3-hydroxy-4-methylpentanoate  (cytosol)

7. leucine transaminase, EC 2.6.1.42, 2.6.1.6, 2.6.1.67
   2-Oxoglutarate + L-Leucine ⇌ L-Glutamate + 4-Methyl-2-oxopentanoate  (cytosol)

8. isoleucine transaminase, EC 2.6.1.42
   2-Oxoglutarate + L-Isoleucine ⇌ L-Glutamate + (S)-3-Methyl-2-oxopentanoate  (cytosol)

9. Dihydroxy-acid dehydratase (2,3-dihydroxy-3-methylpentanoate), EC 4.2.1.9
   (R)-2,3-Dihydroxy-3-methylpentanoate → H2O + (S)-3-Methyl-2-oxopentanoate  (cytosol)

10. acetolactate synthase, EC 2.2.1.6
   H+ + 2 Pyruvate → CO2 + (S)-2-Acetolactate  (cytosol)

11. L-threonine deaminase, EC 4.3.1.19
   L-Threonine → Ammonium + 2-Oxobutanoate  (cytosol)

12. 2-aceto-2-hydroxybutanoate synthase, EC 2.2.1.6
   H+ + Pyruvate + 2-Oxobutanoate → CO2 + (S)-2-Aceto-2-hydroxybutanoate  (cytosol)

13. 3-isopropylmalate dehydratase, EC 4.2.1.33
   3-Carboxy-2-hydroxy-4-methylpentanoate ⇌ H2O + 2-Isopropylmaleate  (cytosol)

14. dihydroxy-acid dehydratase (2,3-dihydroxy-3-methylbutanoate), EC 4.2.1.9
   (R)-2,3-Dihydroxy-3-methylbutanoate → H2O + 3-Methyl-2-oxobutanoate  (cytosol)